Purine and Pyrimidine Biosynthesis in an organism or community that the file does not name
Subsystem of 1357 (emmaatlls/git_repository_emma), a genome-scale metabolic model of an organism or community that the file does not name. It holds 24 reactions and 31 genes.
The model file names no subsystems; reactions are grouped by the subsystem or pathway that their identifiers have in BiGG, VMH, KEGG or MetaCyc, so a group may be only a fragment of its pathway.

1. Adenylosuccinate synthase, EC 6.3.4.4
   L-Aspartate + GTP + IMP => N6-(1,2-Dicarboxyethyl)-AMP + GDP + 2 H+ + Phosphate  (cytosol)
   Genes: DGOLGJ_04055

2. Adenylsuccinate lyase, EC 4.3.2.2
   N6-(1,2-Dicarboxyethyl)-AMP <=> AMP + Fumarate  (cytosol)
   Genes: DGOLGJ_00924

3. Adenylosuccinate lyase, EC 4.3.2.2
   (S)-2-[5-Amino-1-(5-phospho-D-ribosyl)imidazole-4-carboxamido]succinate <=> 5-Amino-1-(5-Phospho-D-ribosyl)imidazole-4-carboxamide + Fumarate  (cytosol)
   Genes: DGOLGJ_00924

4. Phosphoribosylaminoimidazolecarboxamide formyltransferase, EC 2.1.2.3
   10-Formyltetrahydrofolate + 5-Amino-1-(5-Phospho-D-ribosyl)imidazole-4-carboxamide <=> 5-Formamido-1-(5-phospho-D-ribosyl)imidazole-4-carboxamide + 5,6,7,8-Tetrahydrofolate  (cytosol)
   Genes: DGOLGJ_04107

5. IMP cyclohydrolase, EC 2.1.2.3, 3.5.4.10
   H2O + IMP <=> 5-Formamido-1-(5-phospho-D-ribosyl)imidazole-4-carboxamide  (cytosol)
   Genes: DGOLGJ_04107

6. Phosphoribosylglycinamide formyltransferase, EC 2.1.2.2
   10-Formyltetrahydrofolate + N1-(5-Phospho-D-ribosyl)glycinamide <=> N2-Formyl-N1-(5-phospho-D-ribosyl)glycinamide + H+ + 5,6,7,8-Tetrahydrofolate  (cytosol)
   Genes: DGOLGJ_04708

7. Phosphoribosylformylglycinamidine synthase, EC 6.3.5.3
   ATP + N2-Formyl-N1-(5-phospho-D-ribosyl)glycinamide + L-Glutamine + H2O => ADP + 2-(Formamido)-N1-(5-phospho-D-ribosyl)acetamidine + L-Glutamate + 2 H+ + Phosphate  (cytosol)
   Genes: DGOLGJ_02305 or DGOLGJ_04527

8. Phosphoribosylaminoimidazole synthase, EC 6.3.3.1
   ATP + 2-(Formamido)-N1-(5-phospho-D-ribosyl)acetamidine => ADP + 5-amino-1-(5-phospho-D-ribosyl)imidazole + H+ + Phosphate  (cytosol)
   Genes: DGOLGJ_04709

9. Phosphoribosylaminoimidazole carboxylase, EC 6.3.4.18
   5-amino-1-(5-phospho-D-ribosyl)imidazole + ATP + Bicarbonate => 5-phosphoribosyl-5-carboxyaminoimidazole + ADP + H+ + Phosphate  (cytosol)
   Genes: DGOLGJ_03566

10. Phosphoribosylaminoimidazole carboxylase (mutase rxn), EC 5.4.99.18
   5-amino-1-(5-phospho-D-ribosyl)imidazole-4-carboxylate <=> 5-phosphoribosyl-5-carboxyaminoimidazole  (cytosol)
   Genes: DGOLGJ_03565

11. Fumarate dependent DHORD, EC 1.3.98.1
   (S)-Dihydroorotate + Fumarate => Orotate + Succinate  (cytosol)
   Genes: DGOLGJ_00190

12. Orotate phosphoribosyltransferase, EC 2.4.2.10
   Orotidine 5'-phosphate + Diphosphate <=> Orotate + 5-Phospho-alpha-D-ribose 1-diphosphate  (cytosol)
   Genes: DGOLGJ_03612

13. Glutamine phosphoribosyldiphosphate amidotransferase, EC 2.4.2.14
   L-Glutamine + H2O + 5-Phospho-alpha-D-ribose 1-diphosphate => L-Glutamate + Diphosphate + 5-Phospho-beta-D-ribosylamine  (cytosol)
   Genes: DGOLGJ_01742

14. Aspartate carbamoyltransferase, EC 2.1.3.2
   L-Aspartate + Carbamoyl phosphate => N-Carbamoyl-L-aspartate + H+ + Phosphate  (cytosol)
   Genes: DGOLGJ_03173 and DGOLGJ_03174

15. Dihydroorotase, EC 3.5.2.3
   (S)-Dihydroorotate + H2O <=> N-Carbamoyl-L-aspartate + H+  (cytosol)
   Genes: DGOLGJ_04841

16. CTP synthase (glutamine), EC 6.3.4.2
   ATP + L-Glutamine + H2O + UTP => ADP + CTP + L-Glutamate + 2 H+ + Phosphate  (cytosol)
   Genes: DGOLGJ_04648

17. Dihydoorotic acid dehydrogenase (quinone8)
   (S)-Dihydroorotate + Ubiquinone-8 => Orotate + Ubiquinol-8  (cytosol)
   Genes: DGOLGJ_00190

18. GAR transformylase-T, EC 2.1.2.-
   ATP + Formate + N1-(5-Phospho-D-ribosyl)glycinamide => ADP + N2-Formyl-N1-(5-phospho-D-ribosyl)glycinamide + H+ + Phosphate  (cytosol)
   Genes: DGOLGJ_04544

19. IMP dehydrogenase, EC 1.1.1.205
   H2O + IMP + Nicotinamide adenine dinucleotide => H+ + Nicotinamide adenine dinucleotide - reduced + Xanthosine 5'-phosphate  (cytosol)
   Genes: DGOLGJ_01866 or DGOLGJ_02343 or DGOLGJ_03063 or DGOLGJ_03633

20. GMP synthase, EC 6.3.5.2
   ATP + Ammonium + Xanthosine 5'-phosphate => AMP + GMP + 2 H+ + Diphosphate  (cytosol)
   Genes: DGOLGJ_03030

21. GMP synthase, EC 6.3.5.2
   ATP + L-Glutamine + H2O + Xanthosine 5'-phosphate => AMP + L-Glutamate + GMP + 2 H+ + Diphosphate  (cytosol)
   Genes: DGOLGJ_00328 or DGOLGJ_02342 or DGOLGJ_03030

22. Orotidine-5'-phosphate decarboxylase, EC 4.1.1.23
   H+ + Orotidine 5'-phosphate => CO2 + UMP  (cytosol)
   Genes: DGOLGJ_01611

23. Phosphoribosylaminoimidazolesuccinocarboxamide synthase, EC 6.3.2.6
   5-amino-1-(5-phospho-D-ribosyl)imidazole-4-carboxylate + L-Aspartate + ATP => (S)-2-[5-Amino-1-(5-phospho-D-ribosyl)imidazole-4-carboxamido]succinate + ADP + H+ + Phosphate  (cytosol)
   Genes: DGOLGJ_04758

24. YUMP synthetase
   Alpha-D-Ribose 5-phosphate + Uracil <=> H2O + Pseudouridine 5 phosphate  (cytosol)
   Genes: DGOLGJ_01748 or DGOLGJ_04279 or (DGOLGJ_01748 and DGOLGJ_04279) or (DGOLGJ_00136 and DGOLGJ_01657 and DGOLGJ_02010)

Genes: DGOLGJ_00924, DGOLGJ_04055, DGOLGJ_04107, DGOLGJ_03566, DGOLGJ_03565, DGOLGJ_03173, DGOLGJ_03174, DGOLGJ_04648, DGOLGJ_00190, DGOLGJ_04841, DGOLGJ_04708, DGOLGJ_04544, DGOLGJ_01742, DGOLGJ_03030, DGOLGJ_00328, DGOLGJ_02342, DGOLGJ_01866, DGOLGJ_02343, DGOLGJ_03063, DGOLGJ_03633, DGOLGJ_01611, DGOLGJ_03612, DGOLGJ_04709, DGOLGJ_04758, DGOLGJ_02305, DGOLGJ_04527, DGOLGJ_01748, DGOLGJ_04279, DGOLGJ_00136, DGOLGJ_01657, DGOLGJ_02010